# Biosynthesis of secondary metabolites - Enterobacter hormaechei subsp. xiangfangensis 34399 (part 3 of 3)
KEGG pathway eclx01110
Organism: Enterobacter hormaechei subsp. xiangfangensis 34399 (Prokaryotes > Bacteria > Enterobacteria > Enterobacter)
Derived from the reference map by orthology, which does not show that the pathway is active here.

Further reactions:
  Phosphatidylcholine <=> (9Z,12Z,15Z)-Octadecatrienoic acid. Phosphatidylcholine + H2O <=> 2-Acyl-sn-glycero-3-phosphocholine + (9Z,12Z,15Z)-Octadecatrienoic acid (R07860, EC 3.1.1.32). Catalysed by phospholipase A1/A2: LI66_00980.
  ADP <=> ATP. ATP + NDP <=> ADP + Nucleoside triphosphate (R00331, EC 2.7.4.6). Catalysed by nucleoside-diphosphate kinase: LI66_16190.
  L-Glutamate 5-semialdehyde <=> L-Glutamyl 5-phosphate. L-Glutamate 5-semialdehyde + Orthophosphate + NADP+ <=> L-Glutamyl 5-phosphate + NADPH + H+ (R03313, EC 1.2.1.41). Catalysed by glutamate-5-semialdehyde dehydrogenase: LI66_04410.
  N-Acetyl-L-glutamate 5-semialdehyde <=> N-Acetyl-L-glutamate 5-phosphate. N-Acetyl-L-glutamate 5-semialdehyde + Orthophosphate + NADP+ <=> N-Acetyl-L-glutamate 5-phosphate + NADPH + H+ (R03443, EC 1.2.1.38). Catalysed by N-acetyl-gamma-glutamyl-phosphate reductase: LI66_22160.
  L-Ornithine <=> Putrescine. L-Ornithine <=> Putrescine + CO2 (R00670, EC 4.1.1.17). Catalysed by ornithine decarboxylase: LI66_06160, LI66_18880.
  N-Methylputrescine <=> 1-Methylpyrrolinium. N-Methylputrescine + Oxygen + H+ <=> 1-Methylpyrrolinium + Hydrogen peroxide + Ammonia (R04027, EC 1.4.3.21). Catalysed by primary-amine oxidase: tynA.
  S-Adenosylmethioninamine + Putrescine <=> Spermidine. S-Adenosylmethioninamine + Putrescine <=> 5'-Methylthioadenosine + Spermidine (R01920, EC 2.5.1.16). Catalysed by spermidine synthase: LI66_03845.
  sn-Glycerol 3-phosphate <=> Glycerone phosphate. sn-Glycerol 3-phosphate + NAD+ <=> Glycerone phosphate + NADH + H+ (R00842, EC 1.1.1.94). Catalysed by glycerol-3-phosphate dehydrogenase (NAD(P)+): LI66_00785.
  sn-Glycerol 3-phosphate <=> Glycerone phosphate. sn-Glycerol 3-phosphate + NADP+ <=> Glycerone phosphate + NADPH + H+ (R00844, EC 1.1.1.94). Catalysed by glycerol-3-phosphate dehydrogenase (NAD(P)+): LI66_00785.
  sn-Glycerol 3-phosphate <=> Glycerone phosphate. sn-Glycerol 3-phosphate + FAD <=> Glycerone phosphate + FADH2 (R00848, EC 1.1.5.3). Catalysed by glycerol-3-phosphate dehydrogenase: LI66_15195, glpD (LI66_21080); glycerol-3-phosphate dehydrogenase subunit B: LI66_15200; glycerol-3-phosphate dehydrogenase subunit C: glpC (LI66_15205).
  sn-Glycerol 3-phosphate <=> 1-Acyl-sn-glycerol 3-phosphate. sn-Glycerol 3-phosphate + Acyl-CoA <=> 1-Acyl-sn-glycerol 3-phosphate + CoA (R00851, EC 2.3.1.15). Catalysed by glycerol-3-phosphate O-acyltransferase: LI66_01520.
  sn-Glycerol 3-phosphate <=> 1-Acyl-sn-glycerol 3-phosphate. Acyl phosphate + sn-Glycerol 3-phosphate <=> 1-Acyl-sn-glycerol 3-phosphate + Orthophosphate (R12241, EC 2.3.1.275). Catalysed by acyl phosphate:glycerol-3-phosphate acyltransferase: LI66_19385.
  D-Ribulose 5-phosphate <=> D-Xylulose 5-phosphate (R01529, EC 5.1.3.1). Catalysed by ribulose-phosphate 3-epimerase: LI66_20890.
  2-Polyprenyl-6-methoxyphenol <=> 2-Polyprenyl-6-methoxy-1,4-benzoquinone. 2-Polyprenyl-6-methoxyphenol + Oxygen <=> 2-Polyprenyl-6-methoxy-1,4-benzoquinone + H2O (R08773, EC 1.14.13.-). Catalysed by 2-octaprenyl-6-methoxyphenol hydroxylase: LI66_18555.
  2-Polyprenyl-6-methoxy-1,4-benzoquinone <=> 2-Polyprenyl-3-methyl-6-methoxy-1,4-benzoquinone. 2-Polyprenyl-6-methoxy-1,4-benzoquinone + S-Adenosyl-L-methionine <=> 2-Polyprenyl-3-methyl-6-methoxy-1,4-benzoquinone + S-Adenosyl-L-homocysteine (R08774). Catalysed by demethylmenaquinone methyltransferase / 2-methoxy-6-polyprenyl-1,4-benzoquinol methylase: ubiE.
  2-Polyprenyl-3-methyl-6-methoxy-1,4-benzoquinone <=> 2-Polyprenyl-3-methyl-5-hydroxy-6-methoxy-1,4-benzoquinone. 2-Polyprenyl-3-methyl-6-methoxy-1,4-benzoquinone + Reduced acceptor + Oxygen <=> 2-Polyprenyl-3-methyl-5-hydroxy-6-methoxy-1,4-benzoquinone + Acceptor + H2O (R08775, EC 1.14.13.-). Catalysed by 3-demethoxyubiquinol 3-hydroxylase: ubiF.
  D-Fructose 6-phosphate <=> D-Fructose 1,6-bisphosphate. ATP + D-Fructose 6-phosphate <=> ADP + D-Fructose 1,6-bisphosphate (R00756, EC 2.7.1.11). Catalysed by 6-phosphofructokinase 1: LI66_22310; 6-phosphofructokinase 2: LI66_09125.
  D-Fructose 1,6-bisphosphate <=> Glycerone phosphate + D-Glyceraldehyde 3-phosphate (R01068, EC 4.1.2.13). Catalysed by fructose-bisphosphate aldolase, class II: LI66_01720, LI66_18610; fructose-bisphosphate aldolase, class I: LI66_14690.
  D-Glyceraldehyde 3-phosphate <=> Glycerone phosphate (R01015, EC 5.3.1.1). Catalysed by triosephosphate isomerase (TIM): LI66_22290.
  D-Glyceraldehyde 3-phosphate <=> 3-Phospho-D-glyceroyl phosphate. D-Glyceraldehyde 3-phosphate + Orthophosphate + NAD+ <=> 3-Phospho-D-glyceroyl phosphate + NADH + H+ (R01061, EC 1.2.1.12). Catalysed by glyceraldehyde 3-phosphate dehydrogenase (phosphorylating): LI66_08895, LI66_12920.
  D-Glyceraldehyde 3-phosphate + D-Fructose 6-phosphate <=> D-Erythrose 4-phosphate + D-Xylulose 5-phosphate. D-Fructose 6-phosphate + D-Glyceraldehyde 3-phosphate <=> D-Erythrose 4-phosphate + D-Xylulose 5-phosphate (R01067, EC 2.2.1.1). Catalysed by transketolase: LI66_15405, LI66_15410, LI66_15885, LI66_17335, LI66_17340, LI66_18625.
  D-Glyceraldehyde 3-phosphate + Sedoheptulose 7-phosphate <=> D-Xylulose 5-phosphate + D-Ribose 5-phosphate. Sedoheptulose 7-phosphate + D-Glyceraldehyde 3-phosphate <=> D-Ribose 5-phosphate + D-Xylulose 5-phosphate (R01641, EC 2.2.1.1). Catalysed by transketolase: LI66_15405, LI66_15410, LI66_15885, LI66_17335, LI66_17340, LI66_18625.
  D-Ribose 5-phosphate <=> 5-Phospho-alpha-D-ribose 1-diphosphate. ATP + D-Ribose 5-phosphate <=> AMP + 5-Phospho-alpha-D-ribose 1-diphosphate (R01049, EC 2.7.6.1). Catalysed by ribose-phosphate pyrophosphokinase: LI66_12585.
  D-Ribose 5-phosphate <=> D-Ribulose 5-phosphate (R01056, EC 5.3.1.6). Catalysed by ribose 5-phosphate isomerase A: LI66_18585.
  D-Glyceraldehyde 3-phosphate + Sedoheptulose 7-phosphate <=> D-Erythrose 4-phosphate + D-Fructose 6-phosphate. Sedoheptulose 7-phosphate + D-Glyceraldehyde 3-phosphate <=> D-Erythrose 4-phosphate + D-Fructose 6-phosphate (R08575, EC 2.2.1.2). Catalysed by transaldolase: LI66_03375, LI66_15880.
  D-Fructose 6-phosphate <=> D-Fructose 1,6-bisphosphate. D-Fructose 1,6-bisphosphate + H2O <=> D-Fructose 6-phosphate + Orthophosphate (R00762, EC 3.1.3.11). Catalysed by fructose-1,6-bisphosphatase II: LI66_22270; fructose-1,6-bisphosphatase I: LI66_02375.
  L-2-Aminoadipate <=> 2-Oxoadipate. L-2-Aminoadipate + 2-Oxoglutarate <=> 2-Oxoadipate + L-Glutamate (R01939, EC 2.6.1.39). Catalysed by 2-aminoadipate transaminase: LI66_17315.
  2-Oxoadipate <=> Glutaryl-CoA. 2-Oxoadipate + CoA + NAD+ <=> Glutaryl-CoA + CO2 + NADH + H+ (R01933, EC 1.2.1.-). Catalysed by dihydrolipoyl dehydrogenase: LI66_03815; 2-oxoglutarate dehydrogenase E2 component (dihydrolipoamide succinyltransferase): LI66_06260.
  Indole <=> L-Tryptophan. L-Serine + Indole <=> L-Tryptophan + H2O (R00674, EC 4.2.1.20). Catalysed by tryptophan synthase alpha chain: LI66_12280; tryptophan synthase beta chain: LI66_12275.
  S-Adenosyl-L-methionine <=> S-Adenosylmethioninamine. S-Adenosyl-L-methionine + H+ <=> S-Adenosylmethioninamine + CO2 (R00178, EC 4.1.1.50). Catalysed by S-adenosylmethionine decarboxylase: LI66_03840.
  Shikimate <=> 3-Dehydroshikimate. Shikimate + PQQ <=> 3-Dehydroshikimate + PQQH2 (R02415, EC 1.1.5.8). Catalysed by quinate dehydrogenase (quinone): LI66_09885.
  L-Arginine <=> L-Citrulline. L-Arginine + H2O <=> L-Citrulline + Ammonia (R00552, EC 3.5.3.6). Catalysed by arginine deiminase: LI66_02530.
  L-Arginine <=> Agmatine. L-Arginine <=> Agmatine + CO2 (R00566, EC 4.1.1.19). Catalysed by arginine decarboxylase: LI66_18715.
  Agmatine <=> Putrescine. Agmatine + H2O <=> Putrescine + Urea (R01157, EC 3.5.3.11). Catalysed by agmatinase: LI66_18710.
  Prephenate <=> 3-(4-Hydroxyphenyl)pyruvate. Prephenate + NAD+ <=> 3-(4-Hydroxyphenyl)pyruvate + CO2 + NADH + H+ (R01728, EC 1.3.1.12). Catalysed by chorismate mutase / prephenate dehydrogenase: tyrA.
  Isocitrate <=> Oxalosuccinate. Isocitrate + NADP+ <=> Oxalosuccinate + NADPH + H+ (R01899, EC 1.1.1.42). Catalysed by isocitrate dehydrogenase: LI66_08495.
  Oxalosuccinate <=> 2-Oxoglutarate. Oxalosuccinate <=> 2-Oxoglutarate + CO2 (R00268, EC 1.1.1.42). Catalysed by isocitrate dehydrogenase: LI66_08495.
  (S)-Malate <=> Oxaloacetate. (S)-Malate + Quinone <=> Oxaloacetate + Hydroquinone (R00361, EC 1.1.5.4). Catalysed by malate dehydrogenase (quinone): LI66_15105.
  (S)-Malate <=> Fumarate. (S)-Malate <=> Fumarate + H2O (R01082, EC 4.2.1.2). Catalysed by fumarate hydratase D: LI66_09425; fumarate hydratase, class I: LI66_09765, LI66_14220; fumarate hydratase, class II: fumC (LI66_09770).
  D-Glucose 1-phosphate <=> alpha-D-Glucose 6-phosphate (R00959, EC 5.4.2.2). Catalysed by phosphoglucomutase: LI66_06150.
  alpha-D-Glucose 6-phosphate <=> beta-D-Glucose 6-phosphate (R02739, EC 5.1.3.15, 5.3.1.9). Catalysed by glucose-6-phosphate 1-epimerase: LI66_08890; glucose-6-phosphate isomerase: pgi (LI66_01450).
  beta-D-Glucose 6-phosphate <=> D-Glucono-1,5-lactone 6-phosphate. beta-D-Glucose 6-phosphate + NADP+ <=> D-Glucono-1,5-lactone 6-phosphate + NADPH + H+ (R02736, EC 1.1.1.363, 1.1.1.49). Catalysed by glucose-6-phosphate 1-dehydrogenase: LI66_13610.
  D-Glucono-1,5-lactone 6-phosphate <=> 6-Phospho-D-gluconate. D-Glucono-1,5-lactone 6-phosphate + H2O <=> 6-Phospho-D-gluconate (R02035, EC 3.1.1.31). Catalysed by 6-phosphogluconolactonase: LI66_02445, LI66_06455.
  6-Phospho-D-gluconate <=> D-Ribulose 5-phosphate. 6-Phospho-D-gluconate + NADP+ <=> D-Ribulose 5-phosphate + CO2 + NADPH + H+ (R01528, EC 1.1.1.44). Catalysed by 6-phosphogluconate dehydrogenase: LI66_14470.
  6-Phospho-D-gluconate <=> D-Ribulose 5-phosphate. 6-Phospho-D-gluconate + NAD+ <=> D-Ribulose 5-phosphate + CO2 + NADH + H+ (R10221, EC 1.1.1.343). Catalysed by 6-phosphogluconate dehydrogenase: LI66_14470.
  beta-D-Glucose 6-phosphate <=> D-Glucono-1,5-lactone 6-phosphate. beta-D-Glucose 6-phosphate + NAD+ <=> D-Glucono-1,5-lactone 6-phosphate + NADH + H+ (R10907, EC 1.1.1.363). Catalysed by glucose-6-phosphate 1-dehydrogenase: LI66_13610.
  alpha-D-Glucose 6-phosphate <=> beta-D-Fructose 6-phosphate (R02740, EC 5.3.1.9). Catalysed by glucose-6-phosphate isomerase: pgi.
  alpha-D-Glucose 6-phosphate <=> D-Fructose 6-phosphate (R13199, EC 5.3.1.9). Catalysed by glucose-6-phosphate isomerase: pgi.
  D-Glucose 1-phosphate <=> D-Glucose 6-phosphate (R08639, EC 5.4.2.2). Catalysed by phosphoglucomutase: LI66_06150.
  D-Glucose 6-phosphate <=> D-Glucose. ATP + D-Glucose <=> ADP + D-Glucose 6-phosphate (R00299, EC 2.7.1.2). Catalysed by glucokinase: glk (LI66_15670).
  D-Gluconic acid <=> 6-Phospho-D-gluconate. ATP + D-Gluconic acid <=> ADP + 6-Phospho-D-gluconate (R01737, EC 2.7.1.12). Catalysed by gluconokinase: gntK (LI66_21130).
  D-Glucose <=> D-Glucono-1,5-lactone. D-Glucose + Ubiquinone <=> D-Glucono-1,5-lactone + Ubiquinol (R06620, EC 1.1.5.2). Catalysed by quinoprotein glucose dehydrogenase: LI66_03860, LI66_10165.
  D-Glucose 6-phosphate <=> D-Fructose 6-phosphate (R00771, EC 5.3.1.9). Catalysed by glucose-6-phosphate isomerase: pgi.
  1D-myo-Inositol 3-phosphate <=> myo-Inositol. 1D-myo-Inositol 3-phosphate + H2O <=> myo-Inositol + Orthophosphate (R01187, EC 3.1.3.25). Catalysed by myo-inositol-1(or 4)-monophosphatase: LI66_16300.
  Starch <=> D-Glucose 1-phosphate. Starch + Orthophosphate <=> Amylose + D-Glucose 1-phosphate (R02111, EC 2.4.1.1). Catalysed by glycogen phosphorylase: LI66_21050, LI66_21085; 4-alpha-glucanotransferase: malQ (LI66_21045).
  Starch <=> Maltose + Dextrin. Starch <=> Dextrin + Maltose (R02112, EC 3.2.1.1). Catalysed by alpha-amylase: LI66_14050, malS (LI66_21865); maltose alpha-D-glucosyltransferase / alpha-amylase: LI66_18345.
  Maltodextrin <=> Maltose. Maltodextrin + H2O <=> Maltose (R11262, EC 3.2.1.1). Catalysed by alpha-amylase: LI66_14050, malS; maltose alpha-D-glucosyltransferase / alpha-amylase: LI66_18345.
  alpha,alpha-Trehalose <=> D-Glucose. alpha,alpha-Trehalose + H2O <=> 2 D-Glucose (R00010, EC 3.2.1.28). Catalysed by alpha,alpha-trehalase: treA (LI66_12925), treF (LI66_21625).
  L-Homoserine <=> O-Succinyl-L-homoserine. Succinyl-CoA + L-Homoserine <=> CoA + O-Succinyl-L-homoserine (R01777, EC 2.3.1.46). Catalysed by homoserine O-succinyltransferase/O-acetyltransferase: LI66_01385.
  O-Succinyl-L-homoserine <=> Succinate + L-Cystathionine. O-Succinyl-L-homoserine + L-Cysteine <=> L-Cystathionine + Succinate (R03260, EC 2.5.1.48). Catalysed by cystathionine gamma-synthase: LI66_22200.
  Succinate <=> Fumarate. Succinate + NAD+ <=> Fumarate + NADH + H+ (R00402, EC 1.3.1.6). Catalysed by fumarate reductase (NADH): LI66_14210.
  Succinate <=> Succinyl-CoA. ATP + Succinate + CoA <=> ADP + Orthophosphate + Succinyl-CoA (R00405, EC 6.2.1.5). Catalysed by succinyl-CoA synthetase alpha subunit: LI66_06270; succinyl-CoA synthetase beta subunit: sucC (LI66_06265).
  Succinate <=> Fumarate. Quinone + Succinate <=> Hydroquinone + Fumarate (R02164, EC 1.3.5.1). Catalysed by succinate dehydrogenase flavoprotein subunit: sdhA (LI66_06245); succinate dehydrogenase iron-sulfur subunit: sdhB (LI66_06250); succinate dehydrogenase cytochrome b subunit: sdhC (LI66_06235); succinate dehydrogenase membrane anchor subunit: sdhD (LI66_06240); succinate dehydrogenase flavoprotein subunit: LI66_02025; succinate dehydrogenase iron-sulfur subunit: LI66_02020; succinate dehydrogenase subunit C: LI66_02015; succinate dehydrogenase subunit D: LI66_02010.
  L-Threonine <=> Glycine. L-Threonine <=> Glycine + Acetaldehyde (R00751, EC 4.1.2.48). Catalysed by threonine aldolase: LI66_07335.
  L-Threonine <=> 2-Oxobutanoate. L-Threonine <=> 2-Oxobutanoate + Ammonia (R00996, EC 4.3.1.19). Catalysed by threonine dehydratase: LI66_19700, LI66_22040.
  Fe-coproporphyrin III <=> Coproporphyrin III. Fe-coproporphyrin III + 2 H+ <=> Coproporphyrin III + Fe2+ (R11329, EC 4.99.1.9). Catalysed by protoporphyrin/coproporphyrin ferrochelatase: LI66_05165.
  Aminofructose 6-phosphate <=> Iminoerythrose 4-phosphate. Aminofructose 6-phosphate + D-Ribose 5-phosphate <=> Iminoerythrose 4-phosphate + Sedoheptulose 7-phosphate (R06590, EC 2.2.1.1). Catalysed by transketolase: LI66_15405, LI66_15410, LI66_15885, LI66_17335, LI66_17340, LI66_18625.
  Cadaverine <=> 5-Aminopentanal. Cadaverine + H2O + Oxygen <=> 5-Aminopentanal + Ammonia + Hydrogen peroxide (R06740, EC 1.4.3.21). Catalysed by primary-amine oxidase: tynA.
  AMP <=> ADP. ATP + AMP <=> 2 ADP (R00127, EC 2.7.4.3). Catalysed by adenylate kinase: adk (LI66_05160).
  IMP <=> 1-(5'-Phosphoribosyl)-5-formamido-4-imidazolecarboxamide. IMP + H2O <=> 1-(5'-Phosphoribosyl)-5-formamido-4-imidazolecarboxamide (R01127, EC 3.5.4.10). Catalysed by phosphoribosylaminoimidazolecarboxamide formyltransferase / IMP cyclohydrolase: purH (LI66_01365).
  IMP <=> Xanthosine 5'-phosphate. IMP + NAD+ + H2O <=> Xanthosine 5'-phosphate + NADH + H+ (R01130, EC 1.1.1.205). Catalysed by IMP dehydrogenase: LI66_16125.
  Xanthosine 5'-phosphate <=> Xanthine. Xanthosine 5'-phosphate + Diphosphate <=> Xanthine + 5-Phospho-alpha-D-ribose 1-diphosphate (R02142, EC 2.4.2.22, 2.4.2.8). Catalysed by hypoxanthine phosphoribosyltransferase: LI66_03865; xanthine phosphoribosyltransferase: LI66_04385.
  Xanthosine 5'-phosphate <=> Xanthosine. Xanthosine 5'-phosphate + H2O <=> Xanthosine + Orthophosphate (R02719, EC 3.1.3.5). Catalysed by 5'-nucleotidase: LI66_06085; 5'/3'-nucleotidase: surE (LI66_17825); 5'-nucleotidase / UDP-sugar diphosphatase: ushA (LI66_05185).
  Xanthosine <=> Xanthine. Xanthosine + Orthophosphate <=> Xanthine + alpha-D-Ribose 1-phosphate (R02297, EC 2.4.2.1). Catalysed by purine-nucleoside phosphorylase: deoD (LI66_03240); purine/pyrimidine-nucleoside phosphorylase: LI66_04635.
  L-Asparagine <=> L-Aspartate. ATP + L-Aspartate + Ammonia <=> AMP + Diphosphate + L-Asparagine (R00483, EC 6.3.1.1). Catalysed by aspartate--ammonia ligase: LI66_22695.
  L-Asparagine <=> L-Aspartate. L-Asparagine + H2O <=> L-Aspartate + Ammonia (R00485, EC 3.5.1.1). Catalysed by L-asparaginase: ansA (LI66_08920); L-asparaginase / beta-aspartyl-peptidase: LI66_07020.
  Sulfate <=> Adenylyl sulfate. ATP + Sulfate <=> Diphosphate + Adenylyl sulfate (R00529, EC 2.7.7.4). Catalysed by sulfate adenylyltransferase subunit 1: cysN (LI66_17860); sulfate adenylyltransferase subunit 2: LI66_17865.
  L-Asparagine <=> L-Aspartate. ATP + L-Aspartate + L-Glutamine + H2O <=> AMP + Diphosphate + L-Asparagine + L-Glutamate (R00578, EC 6.3.5.4). Catalysed by asparagine synthase (glutamine-hydrolysing): asnB (LI66_06080).
  N-Acetylornithine <=> L-Ornithine. N-Acetylornithine + H2O <=> Acetate + L-Ornithine (R00669, EC 3.5.1.16). Catalysed by acetylornithine deacetylase: LI66_22165.
  Ethanol <=> Acetaldehyde. Ethanol + NADP+ <=> Acetaldehyde + NADPH + H+ (R00746, EC 1.1.1.2). Catalysed by alcohol/geraniol dehydrogenase (NADP+): LI66_20145.
  Ethanol <=> Acetaldehyde. Ethanol + NAD+ <=> Acetaldehyde + NADH + H+ (R00754, EC 1.1.1.1). Catalysed by alcohol dehydrogenase: LI66_22400; S-(hydroxymethyl)glutathione dehydrogenase / alcohol dehydrogenase: LI66_10525, LI66_19055; acetaldehyde dehydrogenase / alcohol dehydrogenase: LI66_12395; alcohol dehydrogenase, propanol-preferring: adhP (LI66_11135).
  5-Phosphoribosylamine <=> 5-Phospho-alpha-D-ribose 1-diphosphate. 5-Phosphoribosylamine + Diphosphate + L-Glutamate <=> L-Glutamine + 5-Phospho-alpha-D-ribose 1-diphosphate + H2O (R01072, EC 2.4.2.14). Catalysed by amidophosphoribosyltransferase: LI66_15500.
  L-Leucine <=> 4-Methyl-2-oxopentanoate. L-Leucine + 2-Oxoglutarate <=> 4-Methyl-2-oxopentanoate + L-Glutamate (R01090, EC 2.6.1.42). Catalysed by branched-chain amino acid aminotransferase: LI66_22050.
  alpha-D-Glucose <=> beta-D-Glucose (R01602, EC 5.1.3.3). Catalysed by aldose 1-epimerase: galM (LI66_06400).
  beta-D-Glucose <=> beta-D-Glucose 6-phosphate. ATP + beta-D-Glucose <=> ADP + beta-D-Glucose 6-phosphate (R01600, EC 2.7.1.2). Catalysed by glucokinase: glk.
  Apo-[acyl-carrier protein] <=> Acyl-carrier protein. CoA + Apo-[acyl-carrier protein] <=> Adenosine 3',5'-bisphosphate + Acyl-carrier protein (R01625, EC 2.7.8.7). Catalysed by holo-[acyl-carrier protein] synthase: acpS (LI66_16405); enterobactin synthetase component D / holo-[acyl-carrier protein] synthase: LI66_05620.
  alpha-D-Glucose <=> alpha-D-Glucose 6-phosphate. ATP + alpha-D-Glucose <=> ADP + alpha-D-Glucose 6-phosphate (R01786, EC 2.7.1.2). Catalysed by glucokinase: glk.
  (S)-3-Hydroxybutanoyl-CoA <=> Acetoacetyl-CoA. (S)-3-Hydroxybutanoyl-CoA + NAD+ <=> Acetoacetyl-CoA + NADH + H+ (R01975, EC 1.1.1.35). Catalysed by 3-hydroxyacyl-CoA dehydrogenase / enoyl-CoA hydratase / 3-hydroxybutyryl-CoA epimerase: fadJ (LI66_15605); 3-hydroxyacyl-CoA dehydrogenase / enoyl-CoA hydratase / 3-hydroxybutyryl-CoA epimerase / enoyl-CoA isomerase: fadB (LI66_21800).
  N-Acetylornithine <=> N-Acetyl-L-glutamate 5-semialdehyde. N-Acetylornithine + 2-Oxoglutarate <=> N-Acetyl-L-glutamate 5-semialdehyde + L-Glutamate (R02283, EC 2.6.1.11). Catalysed by acetylornithine/N-succinyldiaminopimelate aminotransferase: argD (LI66_20835).
  Prunasin <=> Mandelonitrile. Prunasin + H2O <=> Mandelonitrile + D-Glucose (R02558, EC 3.2.1.21). Catalysed by beta-glucosidase: LI66_14825.
  (R,R)-Butane-2,3-diol <=> (R)-Acetoin. (R,R)-Butane-2,3-diol + NAD+ <=> (R)-Acetoin + NADH + H+ (R02946, EC 1.1.1.4). Catalysed by meso-butanediol dehydrogenase / (S,S)-butanediol dehydrogenase / diacetyl reductase: LI66_05535.
  Prunasin <=> Amygdalin. Prunasin + D-Glucose <=> Amygdalin + H2O (R02985, EC 3.2.1.21). Catalysed by beta-glucosidase: LI66_14825.
  (S)-3-Hydroxybutanoyl-CoA <=> Crotonoyl-CoA. (S)-3-Hydroxybutanoyl-CoA <=> Crotonoyl-CoA + H2O (R03026, EC 4.2.1.17). Catalysed by enoyl-CoA hydratase: LI66_10270; 3-hydroxyacyl-CoA dehydrogenase / enoyl-CoA hydratase / 3-hydroxybutyryl-CoA epimerase: fadJ; 3-hydroxyacyl-CoA dehydrogenase / enoyl-CoA hydratase / 3-hydroxybutyryl-CoA epimerase / enoyl-CoA isomerase: fadB.
  (S,S)-Butane-2,3-diol <=> (S)-Acetoin. (S,S)-Butane-2,3-diol + NAD+ <=> (S)-Acetoin + NADH + H+ (R03707, EC 1.1.1.76). Catalysed by meso-butanediol dehydrogenase / (S,S)-butanediol dehydrogenase / diacetyl reductase: LI66_05535.
  5-Phosphoribosylamine <=> 5'-Phosphoribosylglycinamide. ATP + 5-Phosphoribosylamine + Glycine <=> ADP + Orthophosphate + 5'-Phosphoribosylglycinamide (R04144, EC 6.3.4.13). Catalysed by phosphoribosylamine---glycine ligase: LI66_01360.
  5'-Phosphoribosylglycinamide <=> 5'-Phosphoribosyl-N-formylglycinamide. 10-Formyltetrahydrofolate + 5'-Phosphoribosylglycinamide <=> Tetrahydrofolate + 5'-Phosphoribosyl-N-formylglycinamide (R04325, EC 2.1.2.2). Catalysed by phosphoribosylglycinamide formyltransferase 1: purN (LI66_16035).
  5'-Phosphoribosyl-N-formylglycinamide <=> 2-(Formamido)-N1-(5'-phosphoribosyl)acetamidine. ATP + 5'-Phosphoribosyl-N-formylglycinamide + L-Glutamine + H2O <=> ADP + Orthophosphate + 2-(Formamido)-N1-(5'-phosphoribosyl)acetamidine + L-Glutamate (R04463, EC 6.3.5.3). Catalysed by phosphoribosylformylglycinamidine synthase: LI66_16365.
  2-(Formamido)-N1-(5'-phosphoribosyl)acetamidine <=> Aminoimidazole ribotide. ATP + 2-(Formamido)-N1-(5'-phosphoribosyl)acetamidine <=> ADP + Orthophosphate + Aminoimidazole ribotide (R04208, EC 6.3.3.1). Catalysed by phosphoribosylformylglycinamidine cyclo-ligase: LI66_16030.
  Aminoimidazole ribotide <=> 5-Carboxyamino-1-(5-phospho-D-ribosyl)imidazole. ATP + Aminoimidazole ribotide + HCO3- <=> ADP + Orthophosphate + 5-Carboxyamino-1-(5-phospho-D-ribosyl)imidazole (R07404, EC 6.3.4.18). Catalysed by 5-(carboxyamino)imidazole ribonucleotide synthase: LI66_05270.
  5-Carboxyamino-1-(5-phospho-D-ribosyl)imidazole <=> 1-(5-Phospho-D-ribosyl)-5-amino-4-imidazolecarboxylate (R07405, EC 5.4.99.18). Catalysed by 5-(carboxyamino)imidazole ribonucleotide mutase: purE (LI66_05275).
  1-(5-Phospho-D-ribosyl)-5-amino-4-imidazolecarboxylate <=> 1-(5'-Phosphoribosyl)-5-amino-4-(N-succinocarboxamide)-imidazole. ATP + 1-(5-Phospho-D-ribosyl)-5-amino-4-imidazolecarboxylate + L-Aspartate <=> ADP + Orthophosphate + 1-(5'-Phosphoribosyl)-5-amino-4-(N-succinocarboxamide)-imidazole (R04591, EC 6.3.2.6). Catalysed by phosphoribosylaminoimidazole-succinocarboxamide synthase: LI66_15950.
  1-(5'-Phosphoribosyl)-5-amino-4-(N-succinocarboxamide)-imidazole <=> 1-(5'-Phosphoribosyl)-5-amino-4-imidazolecarboxamide. 1-(5'-Phosphoribosyl)-5-amino-4-(N-succinocarboxamide)-imidazole <=> Fumarate + 1-(5'-Phosphoribosyl)-5-amino-4-imidazolecarboxamide (R04559, EC 4.3.2.2). Catalysed by adenylosuccinate lyase: LI66_08470.
  1-(5'-Phosphoribosyl)-5-amino-4-imidazolecarboxamide <=> 1-(5'-Phosphoribosyl)-5-formamido-4-imidazolecarboxamide. 10-Formyltetrahydrofolate + 1-(5'-Phosphoribosyl)-5-amino-4-imidazolecarboxamide <=> Tetrahydrofolate + 1-(5'-Phosphoribosyl)-5-formamido-4-imidazolecarboxamide (R04560, EC 2.1.2.3). Catalysed by phosphoribosylaminoimidazolecarboxamide formyltransferase / IMP cyclohydrolase: purH.
  5'-Phosphoribosylglycinamide <=> 5'-Phosphoribosyl-N-formylglycinamide. Formate + ATP + 5'-Phosphoribosylglycinamide <=> ADP + Orthophosphate + 5'-Phosphoribosyl-N-formylglycinamide (R06974, EC 6.3.1.21). Catalysed by phosphoribosylglycinamide formyltransferase 2: LI66_13595.
  (2S,3S)-3-Hydroxy-2-methylbutanoyl-CoA <=> 2-Methylacetoacetyl-CoA. (2S,3S)-3-Hydroxy-2-methylbutanoyl-CoA + NAD+ <=> 2-Methylacetoacetyl-CoA + NADH + H+ (R04203, EC 1.1.1.35). Catalysed by 3-hydroxyacyl-CoA dehydrogenase / enoyl-CoA hydratase / 3-hydroxybutyryl-CoA epimerase: fadJ; 3-hydroxyacyl-CoA dehydrogenase / enoyl-CoA hydratase / 3-hydroxybutyryl-CoA epimerase / enoyl-CoA isomerase: fadB.
  (2S,3S)-3-Hydroxy-2-methylbutanoyl-CoA <=> 2-Methylbut-2-enoyl-CoA. (2S,3S)-3-Hydroxy-2-methylbutanoyl-CoA <=> 2-Methylbut-2-enoyl-CoA + H2O (R04204, EC 4.2.1.17). Catalysed by enoyl-CoA hydratase: LI66_10270; 3-hydroxyacyl-CoA dehydrogenase / enoyl-CoA hydratase / 3-hydroxybutyryl-CoA epimerase: fadJ; 3-hydroxyacyl-CoA dehydrogenase / enoyl-CoA hydratase / 3-hydroxybutyryl-CoA epimerase / enoyl-CoA isomerase: fadB.
  2-Octaprenyl-6-methoxy-1,4-benzoquinone <=> 2-Octaprenyl-3-methyl-6-methoxy-1,4-benzoquinone. 2-Octaprenyl-6-methoxy-1,4-benzoquinone + S-Adenosyl-L-methionine <=> 2-Octaprenyl-3-methyl-6-methoxy-1,4-benzoquinone + S-Adenosyl-L-homocysteine (R04990). Catalysed by demethylmenaquinone methyltransferase / 2-methoxy-6-polyprenyl-1,4-benzoquinol methylase: ubiE.
  2-Octaprenyl-3-methyl-5-hydroxy-6-methoxy-1,4-benzoquinone <=> Ubiquinone-8. 2-Octaprenyl-3-methyl-5-hydroxy-6-methoxy-1,4-benzoquinone + S-Adenosyl-L-methionine <=> Ubiquinone-8 + S-Adenosyl-L-homocysteine (R05614, EC 2.1.1.64). Catalysed by 2-polyprenyl-6-hydroxyphenyl methylase / 3-demethylubiquinone-9 3-methyltransferase: LI66_15165.
  meso-2,3-Butanediol <=> (R)-Acetoin. meso-2,3-Butanediol + NAD+ <=> (R)-Acetoin + NADH + H+ (R10505, EC 1.1.1.-). Catalysed by meso-butanediol dehydrogenase / (S,S)-butanediol dehydrogenase / diacetyl reductase: LI66_05535.
  UDP-glucose <=> D-Glucose 1-phosphate. UTP + D-Glucose 1-phosphate <=> Diphosphate + UDP-glucose (R00289, EC 2.7.7.9). Catalysed by UTP--glucose-1-phosphate uridylyltransferase: LI66_12410, LI66_14500.
  D-Fructose <=> D-Fructose 6-phosphate. ATP + D-Fructose <=> ADP + D-Fructose 6-phosphate (R00760, EC 2.7.1.4). Catalysed by fructokinase: LI66_04645, LI66_11035.
  Sucrose <=> D-Fructose. Sucrose + H2O <=> D-Fructose + D-Glucose (R00801, EC 3.2.1.20, 3.2.1.26). Catalysed by alpha-glucosidase: LI66_04680, LI66_06970; beta-fructofuranosidase: LI66_11020.
  UDP-glucose <=> alpha,alpha'-Trehalose 6-phosphate. UDP-glucose + alpha-D-Glucose 6-phosphate <=> UDP + alpha,alpha'-Trehalose 6-phosphate (R02737, EC 2.4.1.15). Catalysed by trehalose 6-phosphate synthase: LI66_13840.
  alpha,alpha'-Trehalose 6-phosphate <=> alpha,alpha-Trehalose. alpha,alpha'-Trehalose 6-phosphate + H2O <=> alpha,alpha-Trehalose + Orthophosphate (R02778, EC 3.1.3.12). Catalysed by trehalose 6-phosphate phosphatase: LI66_13845.
  Enzyme N6-(dihydrolipoyl)lysine + NAD+ <=> Enzyme N6-(lipoyl)lysine + NADH + H+ (R07618, EC 1.8.1.4). Catalysed by dihydrolipoyl dehydrogenase: LI66_03815.
  Sinigrin-6-phosphate + H2O <=> Allyl isothiocyanate + Sulfate + D-Glucose 6-phosphate (R13792, EC 3.2.1.86). Catalysed by 6-phospho-beta-glucosidase: LI66_00235, LI66_06945, LI66_16025, LI66_17660, LI66_18200, LI66_18505.

Other genes on the map:
  glpE (LI66_21070): thiosulfate sulfurtransferase [K02439; EC 2.8.1.1]
  LI66_08265: phosphate acyltransferase [K03621; EC 2.3.1.274]
  LI66_19845: hypothetical protein [K24843]

Modules complete in this genome:
  Valine/isoleucine biosynthesis, pyruvate => valine / 2-oxobutanoate => isoleucine (M00019)
  Cysteine biosynthesis, serine => cysteine (M00021)
  Shikimate pathway, phosphoenolpyruvate + erythrose-4P => chorismate (M00022)
  Tryptophan biosynthesis, chorismate => tryptophan (M00023)
  Phenylalanine biosynthesis, chorismate => phenylpyruvate => phenylalanine (M00024)
  Riboflavin biosynthesis, plants and bacteria, GTP => riboflavin/FMN/FAD (M00125)
  C10-C20 isoprenoid biosynthesis, bacteria (M00364)
  Histidine biosynthesis, PRPP => histidine (M00026)
  Glyoxylate cycle (M00012)
  Menaquinone biosynthesis, chorismate (+ polyprenyl-PP) => menaquinol (M00116)
  Ubiquinone biosynthesis, prokaryotes, chorismate (+ polyprenyl-PP) => ubiquinol (M00117)
  Pantothenate biosynthesis, valine/L-aspartate => pantothenate (M00119)
  Threonine biosynthesis, aspartate => homoserine => threonine (M00018)
  Heme biosynthesis, plants and bacteria, glutamate => heme (M00121)
  C5 isoprenoid biosynthesis, non-mevalonate pathway (M00096)
  Trehalose biosynthesis, D-glucose-1P => trehalose (M00565)
  Leucine biosynthesis, 2-oxoisovalerate => 2-oxoisocaproate (M00432)
  Siroheme biosynthesis, glutamyl-tRNA => siroheme (M00846)
  Aerobactin biosynthesis, lysine => aerobactin (M00918)
  Ubiquinone biosynthesis, O2-independent, prokaryotes, chorismate (+ polyprenyl-PP) => ubiquinol (M00989)
